One subsystem of EMBL GEMs Prevotella enoeca F0113, a genome-scale metabolic model of Prevotella enoeca F0113: 3 reactions and 2 genes.
The model file names no subsystems; reactions are grouped by the subsystem or pathway that their identifiers have in BiGG, VMH, KEGG or MetaCyc, so a group may be only a fragment of its pathway.

reaction | equation | compartment | EC | gene rule | PMID
Glycine C acetyltransferase  irreversible | L-2-Amino-3-oxobutanoate + CoA → Acetyl-CoA + Glycine | cytosol | 2.3.1.37 | WP_025065254.1 | -
L-allo-Threonine Aldolase | L-Allo-threonine → Acetaldehyde + Glycine | cytosol | 4.1.2.5 | WP_025066446.1 | -
Threonine aldolase | L-Threonine → Acetaldehyde + Glycine | cytosol | 4.1.2.5 | WP_025066446.1 | -

Subsystem: Glycine, serine, alanine, and threonine metabolism